Biotin metabolism in Escherichia coli KTE167
Subsystem of AGORA2 Escherichia coli KTE167, a genome-scale metabolic model of Escherichia coli KTE167, version 2.01. It holds 19 reactions and 12 genes.

reaction | equation | compartment | EC | gene rule | PMID
8-amino-7-oxononanoate synthase | L-alanine + H+ + Pimeloyl-CoA <=> 8-Amino-7-oxononanoate + CO2 + CoA | cytosol | 2.3.1.47 | - | -
adenosylmethionine-8-amino-7-oxononanoate transaminase | 8-Amino-7-oxononanoate + S-Adenosyl-L-methionine <=> S-Adenosyl-4-methylthio-2-oxobutanoate + 7,8-Diaminononanoate | cytosol | 2.6.1.62 | 1169398.3.674.peg | -
dethiobiotin synthase | ATP + CO2 + 7,8-Diaminononanoate => ADP + Dethiobiotin + 3 H+ + phosphate | cytosol | 6.3.3.3 | 1169398.3.1462.peg or 1169398.3.678.peg | -
Biotin synthase | S-Adenosyl-L-methionine + Dethiobiotin + Sulfur => Biotin + 5-Deoxyadenosine + H+ + L-methionine | cytosol | 2.8.1.6 | 1169398.3.675.peg | -
Biotin-amide amidohydrolase | Biotin amide + H2O <=> Biotin + Ammonium | cytosol | - | WP_001298411.1 or WKM_RS03805 | -
Biotin sulfoxide reductase | d-biotin d-sulfoxide + H+ + NADH => Biotin + H2O + NAD+ | cytosol | 1.-.-.- | WKM_RS06060 | -
Biotin sulfoxide reductase | d-biotin d-sulfoxide + H+ + NADPH => Biotin + H2O + NADP+ | cytosol | 1.-.-.- | WKM_RS06060 | -
biotin-carboxyl-carrier-protein:carbon-dioxide ligase (ADP-forming) | Holocarboxylase (biotin covalent bound to Lys residue of apoC) + ATP + Bicarbonate => ADP + Carboxybiotin-carboxyl-carrier protein + H+ + phosphate | cytosol | - | (WKM_RS07780 and WKM_RS03715 and unknown gene and WKM_RS07785) or WP_000815579.1 | -
Biotinidase (Biotin) | Biocytin + H2O => Biotin + L-lysine | cytosol | 3.5.1.12 | WKM_RS03805 or WP_001298411.1 | -
Malonyl-CoA methyltransferase BioC | S-Adenosyl-L-methionine + Malonyl-CoA => S-Adenosyl-L-homocysteine + Malonyl-CoA methyl ester | cytosol | 2.1.1.197 | - | -
Malonyl-CoA condensation catalyzed by FabH | H+ + Malonyl-[acyl-carrier protein] + Malonyl-CoA methyl ester => 3-ketoglutaryl-ACP methyl ester + CO2 + CoA | cytosol | - | - | -
3-ketoacyl-ACP-reductase (FabG) | 3-ketoglutaryl-ACP methyl ester + H+ + NADPH => 3-hydroxyglutaryl-ACP methyl ester + NADP+ | cytosol | - | - | -
3-hydroxyacyl-ACP-dehydratase (FabZ) | 3-hydroxyglutaryl-ACP methyl ester => Enoylglutaryl-ACP methyl ester + H2O | cytosol | - | - | -
Enoyl-ACP-reductase (FabI) | Enoylglutaryl-ACP methyl ester + H+ + NADPH => Glutaryl-ACP methyl ester + NADP+ | cytosol | - | - | -
Glutaryl-ACP condensation catalyzed by FabB or FabF | Glutaryl-ACP methyl ester + H+ + Malonyl-[acyl-carrier protein] => 3-ketopimeloyl-ACP methyl ester + acyl carrier protein + CO2 | cytosol | - | - | -
3-ketoacyl-ACP-reductase (FabG) | 3-ketopimeloyl-ACP methyl ester + H+ + NADPH => 3-hydroxypimeloyl-ACP methyl ester + NADP+ | cytosol | - | - | -
3-hydroxyacyl-ACP-dehydratase (FabZ) | 3-hydroxypimeloyl-ACP methyl ester => Enoylpimeloyl-ACP methyl ester + H2O | cytosol | - | - | -
Enoyl-ACP-reductase (FabI) | Enoylpimeloyl-ACP methyl ester + H+ + NADPH => NADP+ + Pimeloyl-ACP methyl ester | cytosol | - | - | -
Cleavage of ester from pimeloyl-ACP methyl ester (BioH) | H2O + Pimeloyl-ACP methyl ester => H+ + methanol + Pimeloyl-ACP | cytosol | 3.1.1.85 | 1169398.3.3412_4.peg | -

Genes: 1169398.3.674.peg, WP_001298411.1, WKM_RS03805, WKM_RS06060, WKM_RS07780, WKM_RS03715, WKM_RS07785, WP_000815579.1, 1169398.3.675.peg, 1169398.3.1462.peg, 1169398.3.678.peg, 1169398.3.3412_4.peg